A KEGG organism pathway
Organism: Acidovorax sp. FHTAMBA (Prokaryotes > Bacteria > Betaproteobacteria > Acidovorax)
Projected from a reference pathway through KEGG orthologs, so not all of it need apply to this organism.
Only part of this genome's gene assignments is listed here.

[Reactions]
  Pyruvate => (S)-2-Acetolactate. (S)-2-Acetolactate + CO2 <=> 2 Pyruvate (R00226, EC 2.2.1.6). Catalysed by acetolactate synthase I/III small subunit: ilvN (AAFF19_11575).
  3-Methyl-2-oxobutanoic acid => L-Valine. L-Valine + 2-Oxoglutarate <=> 3-Methyl-2-oxobutanoic acid + L-Glutamate (R01214, EC 2.6.1.42). Catalysed by branched-chain amino acid aminotransferase: AAFF19_02630.
  2-Oxobutanoate => (S)-2-Aceto-2-hydroxybutanoate. Pyruvate + 2-Oxobutanoate <=> (S)-2-Aceto-2-hydroxybutanoate + CO2 (R08648, EC 2.2.1.6). Catalysed by acetolactate synthase I/III small subunit: ilvN.
  (S)-3-Methyl-2-oxopentanoic acid => L-Isoleucine. L-Isoleucine + 2-Oxoglutarate <=> (S)-3-Methyl-2-oxopentanoic acid + L-Glutamate (R02199, EC 2.6.1.42). Catalysed by branched-chain amino acid aminotransferase: AAFF19_02630.
  (R)-2-Methylmalate => 2-Methylmaleate. (R)-2-Methylmalate <=> 2-Methylmaleate + H2O (R03896, EC 4.2.1.35). Catalysed by 3-isopropylmalate/(R)-2-methylmalate dehydratase small subunit: leuD (AAFF19_07410).
  2-Methylmaleate => D-erythro-3-Methylmalate. 2-Methylmaleate + H2O <=> D-erythro-3-Methylmalate (R03898, EC 4.2.1.35). Catalysed by 3-isopropylmalate/(R)-2-methylmalate dehydratase small subunit: leuD.
  D-erythro-3-Methylmalate => 2-Oxobutanoate. 2-Oxobutanoate + CO2 + NADH + H+ <=> D-erythro-3-Methylmalate + NAD+ (R00994, EC 1.1.1.85). Catalysed by 3-isopropylmalate dehydrogenase: leuB (AAFF19_07405).
  alpha-Isopropylmalate <=> 2-Isopropylmaleate. alpha-Isopropylmalate <=> 2-Isopropylmaleate + H2O (R03968, EC 4.2.1.33). Catalysed by 3-isopropylmalate/(R)-2-methylmalate dehydratase small subunit: leuD.
  (2R,3S)-3-Isopropylmalate <=> 2-Isopropylmaleate. (2R,3S)-3-Isopropylmalate <=> 2-Isopropylmaleate + H2O (R04001, EC 4.2.1.33). Catalysed by 3-isopropylmalate/(R)-2-methylmalate dehydratase small subunit: leuD.
  (2R,3S)-3-Isopropylmalate <=> (2S)-2-Isopropyl-3-oxosuccinate. (2R,3S)-3-Isopropylmalate + NAD+ <=> (2S)-2-Isopropyl-3-oxosuccinate + NADH + H+ (R04426, EC 1.1.1.85). Catalysed by 3-isopropylmalate dehydrogenase: leuB.
  L-Leucine <=> 4-Methyl-2-oxopentanoate. L-Leucine + 2-Oxoglutarate <=> 4-Methyl-2-oxopentanoate + L-Glutamate (R01090, EC 2.6.1.42). Catalysed by branched-chain amino acid aminotransferase: AAFF19_02630.

Name of this pathway: Valine, leucine and isoleucine biosynthesis - Acidovorax sp. FHTAMBA
KEGG pathway acix00290
Class: Metabolism > Amino acid metabolism

[Modules complete in this genome]
  Isoleucine biosynthesis, threonine => 2-oxobutanoate => isoleucine (M00570)
